One subsystem of iHsaEC21_CLEAN_with_HMPV_VBOF (MSBIDynamics/HMPV-Host-VBOF), a genome-scale metabolic model of an organism or community that the file does not name: 5 reactions and 12 genes.
The model file names no subsystems; reactions are grouped by the subsystem or pathway that their identifiers have in BiGG, VMH, KEGG or MetaCyc, so a group may be only a fragment of its pathway.

reaction | equation | compartment | EC | gene rule | PMID
RXN-12579 | a dietary all-trans-retinyl ester + H2O <-> all-trans-retinol + a fatty acid + H+ | CCO-CYTOSOL | 3.1.1.3 | LIPC [HS09323] or PNLIP [HS10947] | -
RXN-12548 | all-trans-retinol + a cellular-retinol-binding protein <-> an all-trans retinol-[cellular-retinol-binding-protein] | CCO-CYTOSOL | - | RBP5 [HS06594] or RBP2 [HS03739] or RBP1 [HS03740] | -
2.3.1.135-RXN | an all-trans retinol-[cellular-retinol-binding-protein] + a phosphatidylcholine <-> an all-trans-retinyl ester + a cellular-retinol-binding protein + a 2-acyl-sn-glycero-3-phosphocholine | CCO-CYTOSOL | 2.3.1.135 | LRAT [HS04474] | -
RXN-12575 | an all-trans-retinyl ester + H2O <-> all-trans-retinol + a fatty acid + H+ | CCO-CYTOSOL | 3.1.1.1 | CES3 [HS10576] or CES7 [HS08398] or CES8 [HS10575] or CES2 [HS10578] or CES1 [HS11616] | -
RXN-12549 | all-trans-retinol + a plasma retinol-binding protein <-> an all-trans-retinol-(plasma-retinol-binding-protein) | CCO-CYTOSOL | - | RBP4 [HS06474] | -

Subsystem: retinol biosynthesis